M8_S152.asm1 (Gibbons-Lab/2023_cdiff_venturelli): Secondary transporters
Organism: an organism or community that the file does not name
13 reactions and 21 genes.
The model file names no subsystems; reactions are grouped by the subsystem or pathway that their identifiers have in BiGG, VMH, KEGG or MetaCyc, so a group may be only a fragment of its pathway.

1. ABG4t2
   4-aminobenzoate-glutamate [extracellular space] + H+ [extracellular space] -> 4-aminobenzoate-glutamate [cytosol] + H+ [cytosol]
   Genes: M8_S152_k141_147_314 or M8_S152_k141_147_99

2. CAt6
   Calcium [cytosol] + Sodium [extracellular space] <-> Calcium [extracellular space] + Sodium [cytosol]
   Genes: M8_S152_k141_19_69

3. CELBt2
   Cellobiose [extracellular space] + H+ [extracellular space] -> Cellobiose [cytosol] + H+ [cytosol]
   Genes: M8_S152_k141_98_32

4. 2-dehydro-3-deoxy-D-gluconate transport via proton symport, reversible
   2-Dehydro-3-deoxy-D-gluconate [extracellular space] + H+ [extracellular space] -> 2-Dehydro-3-deoxy-D-gluconate [cytosol] + H+ [cytosol]
   Genes: M8_S152_k141_147_206 or M8_S152_k141_147_278

5. GALt2_3
   Beta D-Galactose [extracellular space] + H+ [extracellular space] -> Beta D-Galactose [cytosol] + H+ [cytosol]
   Genes: M8_S152_k141_98_32

6. GLCAt2
   Alpha D-glucose [extracellular space] + H+ [extracellular space] -> Alpha D-glucose [cytosol] + H+ [cytosol]
   Genes: M8_S152_k141_98_32

7. HMR 3951
   Sodium [extracellular space] + Sulfite [extracellular space] -> Sodium [cytosol] + Sulfite [cytosol]
   Genes: M8_S152_k141_159_194 or M8_S152_k141_27_74

8. MALt3r
   H+ [extracellular space] + L-Malate [cytosol] -> H+ [cytosol] + L-Malate [extracellular space]
   Genes: M8_S152_k141_147_16 or M8_S152_k141_159_176

9. NAt6
   H+ [extracellular space] + Sodium [extracellular space] -> H+ [cytosol] + Sodium [cytosol]
   Genes: M8_S152_k141_124_27 or M8_S152_k141_159_56 or M8_S152_k141_159_93 or M8_S152_k141_67_15 or M8_S152_k141_80_26 or M8_S152_k141_80_55

10. D sorbitol transport in via proton symport
   H+ [extracellular space] + D-Sorbitol [extracellular space] -> H+ [cytosol] + D-Sorbitol [cytosol]
   Genes: M8_S152_k141_98_32

11. XANt3
   Uracil [extracellular space] + Xanthine [extracellular space] -> Uracil [cytosol] + Xanthine [cytosol]
   Genes: M8_S152_k141_159_196

12. Major Facilitator(MFS) TCDB:2.A.18.6.3
   L-Aspartate [extracellular space] + Sodium [extracellular space] -> L-Aspartate [cytosol] + Sodium [cytosol]
   Genes: M8_S152_k141_159_125 or M8_S152_k141_98_24

13. Major Facilitator(MFS) TCDB:2.A.1.14.6
   Sodium [extracellular space] + Phosphate [extracellular space] -> Sodium [cytosol] + Phosphate [cytosol]
   Genes: M8_S152_k141_112_145 or M8_S152_k141_128_73

Genes: M8_S152_k141_147_314, M8_S152_k141_147_99, M8_S152_k141_19_69, M8_S152_k141_98_32, M8_S152_k141_147_206, M8_S152_k141_147_278, M8_S152_k141_159_194, M8_S152_k141_27_74, M8_S152_k141_147_16, M8_S152_k141_159_176, M8_S152_k141_124_27, M8_S152_k141_159_56, M8_S152_k141_159_93, M8_S152_k141_67_15, M8_S152_k141_80_26, M8_S152_k141_80_55, M8_S152_k141_159_196, M8_S152_k141_159_125, M8_S152_k141_98_24, M8_S152_k141_112_145, M8_S152_k141_128_73